One subsystem of KBase model GCF_000007465.2, a genome-scale metabolic model of Streptococcus mutans UA159: 10 reactions and 10 genes.
The model file names no subsystems; reactions are grouped by the subsystem or pathway that their identifiers have in BiGG, VMH, KEGG or MetaCyc, so a group may be only a fragment of its pathway.

- H2O + N-Acetyl-D-glucosamine 6-phosphate ⇌ Acetate + D-Glucosamine phosphate in the cytosol. N-Acetyl-D-glucosamine-6-phosphate amidohydrolase (EC 3.5.1.25), encoded by SMU_435.
- H2O + D-Glucosamine phosphate → NH3 + D-fructose-6-phosphate in the cytosol. D-glucosamine-6-phosphate aminohydrolase (ketol isomerizing) (EC 3.5.99.6), encoded by SMU_636.
- D-Glucosamine1-phosphate ⇌ D-Glucosamine phosphate in the cytosol. D-Glucosamine 1-phosphate 1,6-phosphomutase (EC 5.4.2.10), encoded by SMU_1426c.
- NADP + UDP-MurNAc ⇌ NADPH + H+ + UDP-N-acetylglucosamine enolpyruvate in the cytosol. UDP-N-acetylmuramate:NADP+ oxidoreductase (EC 1.1.1.158, 1.3.1.98), encoded by SMU_972.
- UDP-N-acetylglucosamine + Phosphoenolpyruvate ⇌ Phosphate + UDP-N-acetylglucosamine enolpyruvate in the cytosol. Phosphoenolpyruvate:UDP-N-acetyl-D-glucosamine 1-carboxyvinyl-transferase (EC 2.5.1.7), encoded by SMU_1572 and SMU_1525.
- Acetyl-CoA + D-Glucosamine1-phosphate → CoA + H+ + N-Acetyl-D-glucosamine1-phosphate in the cytosol. Acetyl-CoA:D-glucosamine-1-phosphate N-acetyltransferase (EC 2.3.1.157), encoded by SMU_1635.
- UTP + N-Acetyl-D-glucosamine1-phosphate ⇌ PPi + UDP-N-acetylglucosamine in the cytosol. UTP:N-acetyl-alpha-D-glucosamine-1-phosphate uridylyltransferase (EC 2.7.7.23), encoded by SMU_1635.
- H2O + UDP-N-acetylglucosamine → UDP + N-Acetyl-D-mannosamine in the cytosol. UDP-N-acetyl-D-glucosamine 2-epimerase (EC 3.2.1.183, 5.1.3.14), encoded by SMU_1437.
- UDP-N-acetylglucosamine ⇌ UDP-N-acetyl-D-galactosamine in the cytosol. UDP-N-acetyl-D-glucosamine 4-epimerase (EC 5.1.3.2, 5.1.3.7), encoded by SMU_2065 and SMU_888.
- UDP-N-acetylglucosamine ⇌ UDP-N-acetyl-D-mannosamine in the cytosol. UDP-N-acetyl-D-glucosamine 2-epimerase (EC 5.1.3.14), encoded by SMU_1437.

Genes: SMU_1437, SMU_2065, SMU_888, SMU_435, SMU_636, SMU_972, SMU_1572, SMU_1525, SMU_1635, SMU_1426c

Subsystem: Amino sugar and nucleotide sugar metabolism